Pathway: Metabolic pathways - Roseovarius indicus (part 4 of 10)
KEGG pathway rid01100
Organism: Roseovarius indicus (Prokaryotes > Bacteria > Alphaproteobacteria > Roseovarius)
Derived from the reference map by orthology, which does not show that the pathway is active here.

## Phthalate degradation, phthalate => protocatechuate (module M00623, complete in this genome)
(1) Phthalate <=> cis-4,5-Dihydroxycyclohexa-1(6),2-diene-1,2-dicarboxylate. Phthalate + Oxygen + NADH + H+ <=> cis-4,5-Dihydroxycyclohexa-1(6),2-diene-1,2-dicarboxylate + NAD+ (R03630, EC 1.14.12.7). Catalysed by phthalate 4,5-dioxygenase: pht3 (RIdsm_00905); phthalate 4,5-dioxygenase reductase component: ophA1 (RIdsm_00904).
(2) cis-4,5-Dihydroxycyclohexa-1(6),2-diene-1,2-dicarboxylate <=> 4,5-Dihydroxyphthalate. cis-4,5-Dihydroxycyclohexa-1(6),2-diene-1,2-dicarboxylate + NAD+ <=> 4,5-Dihydroxyphthalate + NADH + H+ (R05275, EC 1.3.1.64). Catalysed by phthalate 4,5-cis-dihydrodiol dehydrogenase: pht4 (RIdsm_00903).
(3) 4,5-Dihydroxyphthalate <=> 3,4-Dihydroxybenzoate. 4,5-Dihydroxyphthalate <=> 3,4-Dihydroxybenzoate + CO2 (R01635, EC 4.1.1.55). Catalysed by 4,5-dihydroxyphthalate decarboxylase: pht5 (RIdsm_00902).

## Phosphatidylcholine (PC) biosynthesis, PE => PC (module M00091, complete in this genome)
(1) Phosphatidylethanolamine <=> Phosphatidyl-N-methylethanolamine. S-Adenosyl-L-methionine + Phosphatidylethanolamine <=> S-Adenosyl-L-homocysteine + Phosphatidyl-N-methylethanolamine (R02056, EC 2.1.1.17). Catalysed by phosphatidylethanolamine/phosphatidyl-N-methylethanolamine N-methyltransferase: RIdsm_02923, ycgJ_2 (RIdsm_05251).
(2) Phosphatidyl-N-methylethanolamine <=> Phosphatidyl-N-dimethylethanolamine. S-Adenosyl-L-methionine + Phosphatidyl-N-methylethanolamine <=> S-Adenosyl-L-homocysteine + Phosphatidyl-N-dimethylethanolamine (R03424, EC 2.1.1.71). Catalysed by phosphatidylethanolamine/phosphatidyl-N-methylethanolamine N-methyltransferase: RIdsm_02923, ycgJ_2.
(3) Phosphatidyl-N-dimethylethanolamine <=> Phosphatidylcholine. S-Adenosyl-L-methionine + Phosphatidyl-N-dimethylethanolamine <=> S-Adenosyl-L-homocysteine + Phosphatidylcholine (R01320, EC 2.1.1.71). Catalysed by phosphatidylethanolamine/phosphatidyl-N-methylethanolamine N-methyltransferase: RIdsm_02923, ycgJ_2.

## Phosphatidylethanolamine (PE) biosynthesis, PA => PS => PE (module M00093, complete in this genome)
(1) Phosphatidate <=> CDP-diacylglycerol. CTP + Phosphatidate <=> Diphosphate + CDP-diacylglycerol (R01799, EC 2.7.7.41). Catalysed by phosphatidate cytidylyltransferase: cdsA (RIdsm_02654).
(2) CDP-diacylglycerol <=> Phosphatidylserine. CDP-diacylglycerol + L-Serine <=> CMP + Phosphatidylserine (R01800, EC 2.7.8.8). Catalysed by CDP-diacylglycerol---serine O-phosphatidyltransferase: RIdsm_05252.
(3) Phosphatidylserine <=> Phosphatidylethanolamine. Phosphatidylserine <=> Phosphatidylethanolamine + CO2 (R02055, EC 4.1.1.65). Catalysed by phosphatidylserine decarboxylase: RIdsm_05253.

## Arginine biosynthesis, ornithine => arginine (module M00844, complete in this genome)
(1) Carbamoyl phosphate + L-Ornithine <=> L-Citrulline. Carbamoyl phosphate + L-Ornithine <=> Orthophosphate + L-Citrulline (R01398, EC 2.1.3.3). Catalysed by ornithine carbamoyltransferase: argF_1 (RIdsm_04173), argF_2 (RIdsm_05828).
(2) L-Citrulline + L-Aspartate <=> N-(L-Arginino)succinate. ATP + L-Citrulline + L-Aspartate <=> AMP + Diphosphate + N-(L-Arginino)succinate (R01954, EC 6.3.4.5). Catalysed by argininosuccinate synthase: argG (RIdsm_05219).
(3) N-(L-Arginino)succinate <=> L-Arginine + Fumarate. N-(L-Arginino)succinate <=> Fumarate + L-Arginine (R01086, EC 4.3.2.1). Catalysed by argininosuccinate lyase: argH1 (RIdsm_04564).

## GDP-Man biosynthesis, Fru-6P => GDP-Man (module M01000, complete in this genome)
(1) D-Fructose 6-phosphate <=> D-Mannose 6-phosphate. D-Mannose 6-phosphate <=> D-Fructose 6-phosphate (R00772, EC 5.3.1.8). Catalysed by mannose-1-phosphate guanylyltransferase / mannose-6-phosphate isomerase: algA (RIdsm_04078).
(2) D-Mannose 6-phosphate <=> D-Mannose 1-phosphate (R01818, EC 5.4.2.8). Catalysed by phosphomannomutase / phosphoglucomutase: algC.
(3) D-Mannose 1-phosphate <=> GDP-mannose. GTP + D-Mannose 1-phosphate <=> Diphosphate + GDP-mannose (R00885, EC 2.7.7.13). Catalysed by mannose-1-phosphate guanylyltransferase / mannose-6-phosphate isomerase: algA.

## Cysteine biosynthesis, serine => cysteine (module M00021, complete in this genome)
(1) L-Serine <=> O-Acetyl-L-serine. L-Serine + Acetyl-CoA <=> O-Acetyl-L-serine + CoA (R00586, EC 2.3.1.30). Catalysed by serine O-acetyltransferase: cysE (RIdsm_02284).
(2) O-Acetyl-L-serine + Hydrogen sulfide <=> L-Cysteine. O-Acetyl-L-serine + Hydrogen sulfide <=> L-Cysteine + Acetate (R00897, EC 2.5.1.47). Catalysed by cysteine synthase: cysK_1 (RIdsm_02913), cysK_2 (RIdsm_04609), cysK_3 (RIdsm_05139).

## Polyamine biosynthesis, arginine => ornithine => putrescine (module M00134, complete in this genome)
(1) L-Arginine <=> L-Ornithine. L-Arginine + H2O <=> L-Ornithine + Urea (R00551, EC 3.5.3.1). Catalysed by arginase: arcA_1 (RIdsm_02487).
(2) L-Ornithine <=> Putrescine. L-Ornithine <=> Putrescine + CO2 (R00670, EC 4.1.1.17). Catalysed by ornithine decarboxylase: ldc (RIdsm_03763).

## Glutathione biosynthesis, glutamate => glutathione (module M00118, complete in this genome)
(1) L-Glutamate <=> gamma-L-Glutamyl-L-cysteine. ATP + L-Glutamate + L-Cysteine <=> ADP + Orthophosphate + gamma-L-Glutamyl-L-cysteine (R00894, EC 6.3.2.2). Catalysed by glutamate---cysteine ligase: gshA (RIdsm_00486); glutamate---cysteine ligase / carboxylate-amine ligase: ybdK (RIdsm_02609).
(2) gamma-L-Glutamyl-L-cysteine <=> Glutathione. ATP + gamma-L-Glutamyl-L-cysteine + Glycine <=> ADP + Orthophosphate + Glutathione (R00497, EC 6.3.2.3). Catalysed by glutathione synthase: gshB (RIdsm_04591).

## CAM (Crassulacean acid metabolism), light (module M00169, complete in this genome)
(1) (S)-Malate <=> Pyruvate + CO2. (S)-Malate + NADP+ <=> Pyruvate + CO2 + NADPH + H+ (R00216, EC 1.1.1.40). Catalysed by malate dehydrogenase (oxaloacetate-decarboxylating)(NADP+): maeB (RIdsm_03944), tme (RIdsm_05225).
(2) Pyruvate <=> Phosphoenolpyruvate. ATP + Pyruvate + Orthophosphate <=> AMP + Phosphoenolpyruvate + Diphosphate (R00206, EC 2.7.9.1). Catalysed by pyruvate, orthophosphate dikinase: ppdK (RIdsm_03453).

## Proline degradation, proline => glutamate (module M00970, complete in this genome)
(1) L-Proline <=> (S)-1-Pyrroline-5-carboxylate. L-Proline + Quinone <=> (S)-1-Pyrroline-5-carboxylate + Hydroquinone (R01253, EC 1.5.5.2). Catalysed by RHH-type transcriptional regulator, proline utilization regulon repressor / proline dehydrogenase / delta 1-pyrroline-5-carboxylate dehydrogenase: putA_1 (RIdsm_01490), putA_2 (RIdsm_03550).
(2) (S)-1-Pyrroline-5-carboxylate <=> L-Glutamate 5-semialdehyde. L-Glutamate 5-semialdehyde <=> (S)-1-Pyrroline-5-carboxylate + H2O (R03314). Non-enzymatic.
(3) L-Glutamate 5-semialdehyde <=> L-Glutamate. L-Glutamate 5-semialdehyde + NADP+ + H2O <=> L-Glutamate + NADPH + H+ (R13148, EC 1.2.1.88). Catalysed by RHH-type transcriptional regulator, proline utilization regulon repressor / proline dehydrogenase / delta 1-pyrroline-5-carboxylate dehydrogenase: putA_1, putA_2.

## GDP-L-Fuc biosynthesis, GDP-Man => GDP-L-Fuc (module M01016, complete in this genome)
(1) GDP-mannose <=> GDP-4-dehydro-6-deoxy-D-mannose. GDP-mannose <=> GDP-4-dehydro-6-deoxy-D-mannose + H2O (R00888, EC 4.2.1.47). Catalysed by GDPmannose 4,6-dehydratase: gmd (RIdsm_00580).
(2) GDP-4-dehydro-6-deoxy-D-mannose <=> GDP-L-fucose. GDP-L-fucose + NADP+ <=> GDP-4-dehydro-6-deoxy-D-mannose + NADPH + H+ (R05692, EC 1.1.1.271). Catalysed by GDP-L-fucose synthase: fcl (RIdsm_00581).

## UDP-GlcA/GalA biosynthesis, UDP-Glc => UDP-GlcA => UDP-GalA (module M00999, complete in this genome)
(1) UDP-glucose <=> UDP-glucuronate. UDP-glucose + H2O + 2 NAD+ <=> UDP-glucuronate + 2 NADH + 2 H+ (R00286, EC 1.1.1.22). Catalysed by UDPglucose 6-dehydrogenase: ugd (RIdsm_04087).
(2) UDP-glucuronate <=> UDP-D-galacturonate (R01385, EC 5.1.3.6). Catalysed by UDP-glucuronate 4-epimerase: RIdsm_03521.

## UDP-Galf biosynthesis, UDP-Glc => UDP-Galf (module M01004, complete in this genome)
(1) UDP-glucose <=> UDP-alpha-D-galactose (R00291, EC 5.1.3.2). Catalysed by UDP-glucose 4-epimerase: RIdsm_01052, galE_1 (RIdsm_02894), galE_3 (RIdsm_05171).
(2) UDP-alpha-D-galactose <=> UDP-alpha-D-galactofuranose (R00505, EC 5.4.99.9). Catalysed by UDP-galactopyranose mutase: rfbD_2 (RIdsm_05160).

## 3-Hydroxypropionate bi-cycle (module M00376, partly present)
(1) Acetyl-CoA <=> Malonyl-CoA. Reaction R00742 (accC_1, accC_2, accC_3, accA, accD, accB_1, RIdsm_00924, accB_2, accB_3, accA1_5), as in step 1 of module M00082.
(2) Malonyl-CoA <=> 3-Oxopropanoate. Reaction R00740. No gene is listed for this step.
(3) 3-Oxopropanoate <=> 3-Hydroxypropanoate. Reaction R09289. No gene is listed for this step.
(4) 3-Hydroxypropanoate <=> 3-Hydroxypropionyl-CoA. Reaction R09286. No gene is listed for this step.
(5) 3-Hydroxypropionyl-CoA <=> Propenoyl-CoA. 3-Hydroxypropionyl-CoA <=> Propenoyl-CoA + H2O (R03045, EC 4.2.1.17). Catalysed by enoyl-CoA hydratase: echA8_8; 3-hydroxyacyl-CoA dehydrogenase / enoyl-CoA hydratase / 3-hydroxybutyryl-CoA epimerase: fadB_3, fadJ_1, fadJ_3; 3-hydroxyacyl-CoA dehydrogenase / enoyl-CoA hydratase / 3-hydroxybutyryl-CoA epimerase / enoyl-CoA isomerase: fadB_4.
(6) Propenoyl-CoA <=> Propanoyl-CoA. Propanoyl-CoA + NADP+ <=> Propenoyl-CoA + NADPH + H+ (R00919, EC 1.3.1.-). Catalysed by acrylyl-CoA reductase (NADPH): acuI (RIdsm_03277).
(7) Propanoyl-CoA <=> (S)-Methylmalonyl-CoA. Reaction R01859 (accA1_3, accD5_2, accA1_5), as in step 12 of module M00373.
(8) (S)-Methylmalonyl-CoA <=> (R)-Methylmalonyl-CoA. Reaction R02765 (RIdsm_03843), as in step 13 of module M00373.
(9) (R)-Methylmalonyl-CoA <=> Succinyl-CoA. Reaction R00833 (scpA_5), as in step 14 of module M00373.
(10) Succinyl-CoA <=> Succinate. Reaction R00406. No gene is listed for this step.
(11) Succinate <=> Fumarate. Reaction R02164 (sdhA, sdhB, sdhC, RIdsm_04532), as in step 8 of module M00009.
(12) Fumarate <=> (S)-Malate. Reaction R01082 (fumC), as in step 9 of module M00009.
(13) (S)-Malate <=> L-Malyl-CoA. Reaction R00406. No gene is listed for this step.
(14) L-Malyl-CoA <=> Acetyl-CoA + Glyoxylate. Reaction R00473 (mcl1_1, mcl1_2), as in step 10 of module M00373.
(15) From the product of step 6: Propanoyl-CoA <=> L-erythro-3-Methylmalyl-CoA. Reaction R00934 (mcl1_1, mcl1_2), as in step 9 of module M00373.
(16) L-erythro-3-Methylmalyl-CoA <=> 2-Methylfumaryl-CoA. Reaction R05076 (RIdsm_04535), as in step 8 of module M00373.
(17) 2-Methylfumaryl-CoA <=> 3-Methylfumaryl-CoA (R09283, EC 5.4.1.3). Catalysed by 2-methylfumaryl-CoA isomerase: bbsF_2 (RIdsm_00212).
(18) 3-Methylfumaryl-CoA <=> (3S)-Citramalyl-CoA. 3-Methylfumaryl-CoA + H2O <=> (3S)-Citramalyl-CoA (R09282, EC 4.2.1.153). Catalysed by 3-methylfumaryl-CoA hydratase: RIdsm_00211, RIdsm_01155, RIdsm_04625.
(19) (3S)-Citramalyl-CoA <=> Acetyl-CoA + Pyruvate (R00237, EC 4.1.3.25). Catalysed by malyl-CoA/(S)-citramalyl-CoA lyase: mcl1_1, mcl1_2.

## Cobalamin biosynthesis, anaerobic, uroporphyrinogen III => sirohydrochlorin => cobyrinate a,c-diamide (module M00924, partly present)
(1) Uroporphyrinogen III <=> Precorrin 2. 2 S-Adenosyl-L-methionine + Uroporphyrinogen III <=> 2 S-Adenosyl-L-homocysteine + Precorrin 2 (R03194, EC 2.1.1.107). Catalysed by uroporphyrin-III C-methyltransferase / precorrin-2 dehydrogenase / sirohydrochlorin ferrochelatase: cysG (RIdsm_03221); uroporphyrin-III C-methyltransferase: cobA (RIdsm_02309).
(2) Precorrin 2 <=> Sirohydrochlorin. Precorrin 2 + NAD+ <=> Sirohydrochlorin + NADH + H+ (R03947, EC 1.3.1.76). Catalysed by uroporphyrin-III C-methyltransferase / precorrin-2 dehydrogenase / sirohydrochlorin ferrochelatase: cysG.
(3) Sirohydrochlorin <=> Cobalt-sirohydrochlorin. Sirohydrochlorin + Cobalt ion <=> Cobalt-sirohydrochlorin + 2 H+ (R05807, EC 4.99.1.3). Catalysed by sirohydrochlorin cobaltochelatase: cbiX (RIdsm_00501).
(4) Cobalt-sirohydrochlorin <=> Cobalt-factor III. Cobalt-sirohydrochlorin + S-Adenosyl-L-methionine <=> Cobalt-factor III + S-Adenosyl-L-homocysteine (R05808, EC 2.1.1.151). Catalysed by precorrin-2/cobalt-factor-2 C20-methyltransferase: cobI (RIdsm_00504).
(5) Cobalt-factor III <=> Cobalt-precorrin 4. S-Adenosyl-L-methionine + Cobalt-factor III + Reduced acceptor <=> S-Adenosyl-L-homocysteine + Cobalt-precorrin 4 + Acceptor (R11580, EC 2.1.1.272). Catalysed by cobalt-precorrin 5A hydrolase / cobalt-factor III methyltransferase / precorrin-3B C17-methyltransferase: cobJ (RIdsm_00505).
(6) Cobalt-precorrin 4 <=> Cobalt-precorrin 5A. Cobalt-precorrin 4 + S-Adenosyl-L-methionine <=> Cobalt-precorrin 5A + S-Adenosyl-L-homocysteine (R05810, EC 2.1.1.271). Catalysed by precorrin-4/cobalt-precorrin-4 C11-methyltransferase: cobM (RIdsm_00507).
(7) Cobalt-precorrin 5A <=> Cobalt-precorrin 5B. Cobalt-precorrin 5A + H2O <=> Cobalt-precorrin 5B + Acetaldehyde (R07772, EC 3.7.1.12). Catalysed by cobalt-precorrin 5A hydrolase / cobalt-factor III methyltransferase / precorrin-3B C17-methyltransferase: cobJ.
(8) Cobalt-precorrin 5B <=> Cobalt-precorrin 6. Cobalt-precorrin 5B + S-Adenosyl-L-methionine <=> Cobalt-precorrin 6 + S-Adenosyl-L-homocysteine (R07773, EC 2.1.1.195). Catalysed by cobalt-precorrin-5B (C1)-methyltransferase: RIdsm_02310.
(9) Cobalt-precorrin 6 <=> Cobalt-dihydro-precorrin 6. Cobalt-precorrin 6 + NADH + H+ <=> Cobalt-dihydro-precorrin 6 + NAD+ (R05812, EC 1.3.1.106). Catalysed by precorrin-6A/cobalt-precorrin-6A reductase: cobK (RIdsm_02311).
(10) Cobalt-dihydro-precorrin 6 <=> Cobalt-precorrin 7. Cobalt-dihydro-precorrin 6 + S-Adenosyl-L-methionine <=> Cobalt-precorrin 7 + S-Adenosyl-L-homocysteine + CO2 (R07774, EC 2.1.1.196). Catalysed by precorrin-6B C5,15-methyltransferase / cobalt-precorrin-6B C5,C15-methyltransferase: cobL (RIdsm_00503).
(11) Cobalt-precorrin 7 <=> Cobalt-precorrin 8. Cobalt-precorrin 7 + S-Adenosyl-L-methionine <=> Cobalt-precorrin 8 + S-Adenosyl-L-homocysteine (R07775, EC 2.1.1.289). Catalysed by precorrin-6B C5,15-methyltransferase / cobalt-precorrin-6B C5,C15-methyltransferase: cobL.
(12) Cobalt-precorrin 8 <=> Cobyrinate (R05814, EC 5.4.99.60). Catalysed by precorrin-8X/cobalt-precorrin-8 methylmutase: cobH (RIdsm_00502).
(13) Cobyrinate <=> Cob(II)yrinate a,c diamide. Cobyrinate + 2 L-Glutamine + 2 ATP + 2 H2O <=> Cob(II)yrinate a,c diamide + 2 L-Glutamate + 2 ADP + 2 Orthophosphate (R05815, EC 6.3.5.11). Catalysed by cobyrinic acid a,c-diamide synthase: cobB_2 (RIdsm_02308).

## Methylaspartate cycle (module M00740, partly present)
(1) Oxaloacetate + Acetyl-CoA <=> Citrate. Reaction R00351 (citA_1, gltA_2, citA_2, citA_3), as in step 1 of module M00009.
(2) Citrate <=> cis-Aconitate. Reaction R01325 (acnA), as in step 2 of module M00009.
(3) cis-Aconitate <=> Isocitrate. Reaction R01900 (acnA), as in step 2 of module M00009.
(4) Isocitrate <=> Oxalosuccinate. Reaction R01899 (icd), as in step 3 of module M00009.
(5) Oxalosuccinate <=> 2-Oxoglutarate. Reaction R00268 (icd), as in step 3 of module M00009.
(6) 2-Oxoglutarate <=> L-Glutamate. L-Glutamate + NADP+ + H2O <=> 2-Oxoglutarate + Ammonia + NADPH + H+ (R00248, EC 1.4.1.13, 1.4.1.3). Catalysed by glutamate dehydrogenase (NAD(P)+): gdhA (RIdsm_02057); glutamate synthase (NADPH) large chain: gltB_2 (RIdsm_05150); glutamate synthase (NADPH) small chain: gltD (RIdsm_05152).
(7) L-Glutamate <=> L-threo-3-Methylaspartate. L-threo-3-Methylaspartate <=> L-Glutamate (R00262, EC 5.4.99.1). Catalysed by methylaspartate mutase sigma subunit: mamA (RIdsm_04434).
(8) L-threo-3-Methylaspartate <=> Mesaconate. Reaction R03696. No gene is listed for this step.
(9) Mesaconate <=> 2-Methylfumaryl-CoA. Reaction R10904. No gene is listed for this step.
(10) 2-Methylfumaryl-CoA <=> L-erythro-3-Methylmalyl-CoA. Reaction R05076 (RIdsm_04535), as in step 8 of module M00373.
(11) L-erythro-3-Methylmalyl-CoA <=> Glyoxylate. Reaction R00934 (mcl1_1, mcl1_2), as in step 9 of module M00373.
(12) Glyoxylate + Acetyl-CoA <=> L-Malyl-CoA. Reaction R00473 (mcl1_1, mcl1_2), as in step 10 of module M00373.
(13) L-Malyl-CoA <=> (S)-Malate. Reaction R10612 (mcl2), as in step 11 of module M00373.
(14) (S)-Malate <=> Oxaloacetate. Reaction R00342 (mdh_3), as in step 10 of module M00009.

## Reductive pentose phosphate cycle (Calvin cycle) (module M00165, partly present)
(1) CO2 + D-Ribulose 1,5-bisphosphate <=> 3-Phospho-D-glycerate. Reaction R00024. No gene is listed for this step.
(2) 3-Phospho-D-glycerate <=> 3-Phospho-D-glyceroyl phosphate. Reaction R01512 (pgk), as in step 4 of module M00003.
(3) 3-Phospho-D-glyceroyl phosphate <=> D-Glyceraldehyde 3-phosphate. Reaction R01061 (gapB, gapA_1, gapA_2), as in step 5 of module M00003.
(4) D-Glyceraldehyde 3-phosphate <=> Glycerone phosphate. Reaction R01015 (tpiA), as in step 6 of module M00003.
(5) D-Glyceraldehyde 3-phosphate + Glycerone phosphate <=> D-Fructose 1,6-bisphosphate. Reaction R01068 (fda), as in step 7 of module M00003.
(6) D-Fructose 1,6-bisphosphate <=> D-Fructose 6-phosphate. Reaction R00762 (glpX), as in step 8 of module M00003.
(7) D-Fructose 6-phosphate + D-Glyceraldehyde 3-phosphate <=> D-Erythrose 4-phosphate + D-Xylulose 5-phosphate. Reaction R01067 (tktB, dxs_2, tktA_1, tktA_2), as in step 8 of module M00004.
(8) D-Erythrose 4-phosphate + Glycerone phosphate <=> Sedoheptulose 1,7-bisphosphate. Sedoheptulose 1,7-bisphosphate <=> Glycerone phosphate + D-Erythrose 4-phosphate (R01829, EC 4.1.2.13). Catalysed by fructose-bisphosphate aldolase, class I: fda.
(9) From the product of step 7: D-Erythrose 4-phosphate + D-Fructose 6-phosphate <=> Sedoheptulose 7-phosphate + D-Glyceraldehyde 3-phosphate. Reaction R08575 (tal), as in step 7 of module M00004.
(10) From the product of step 8: Sedoheptulose 1,7-bisphosphate <=> Sedoheptulose 7-phosphate. Sedoheptulose 1,7-bisphosphate + H2O <=> Sedoheptulose 7-phosphate + Orthophosphate (R01845, EC 3.1.3.11, 3.1.3.37). Catalysed by fructose-1,6-bisphosphatase II / sedoheptulose-1,7-bisphosphatase: glpX.
(11) Sedoheptulose 7-phosphate + D-Glyceraldehyde 3-phosphate <=> D-Ribose 5-phosphate + D-Xylulose 5-phosphate. Reaction R01641 (tktB, dxs_2, tktA_1, tktA_2), as in step 6 of module M00004.
(12) D-Ribose 5-phosphate <=> D-Ribulose 5-phosphate. Reaction R01056 (rpiA, rpiB), as in step 5 of module M00004.
(13) From the product of step 11: D-Xylulose 5-phosphate <=> D-Ribulose 5-phosphate. Reaction R01529 (rpe), as in step 4 of module M00004.
(14) D-Ribulose 5-phosphate <=> D-Ribulose 1,5-bisphosphate. Reaction R01523. No gene is listed for this step.

## Tetrahydrofolate biosynthesis, GTP => THF (module M00126, partly present)
(1) GTP <=> Formamidopyrimidine nucleoside triphosphate. Reaction R00428 (folE2), as in step 1 of module M00988.
(2) Formamidopyrimidine nucleoside triphosphate <=> 2,5-Diaminopyrimidine nucleoside triphosphate. Reaction R05046 (folE2), as in step 2 of module M00988.
(3) 2,5-Diaminopyrimidine nucleoside triphosphate <=> 2,5-Diamino-6-(5'-triphosphoryl-3',4'-trihydroxy-2'-oxopentyl)-amino-4-oxopyrimidine. Reaction R05048 (folE2), as in step 3 of module M00988.
(4) 2,5-Diamino-6-(5'-triphosphoryl-3',4'-trihydroxy-2'-oxopentyl)-amino-4-oxopyrimidine <=> 7,8-Dihydroneopterin 3'-triphosphate. Reaction R04639 (folE2), as in step 4 of module M00988.
(5) 7,8-Dihydroneopterin 3'-triphosphate <=> Dihydroneopterin phosphate. Reaction R04638. No gene is listed for this step.
(6) Dihydroneopterin phosphate <=> 7,8-Dihydroneopterin. Reaction R04621. No gene is listed for this step.
  Alternative to steps 5-6: 7,8-Dihydroneopterin 3'-triphosphate <=> 7,8-Dihydroneopterin. 7,8-Dihydroneopterin 3'-triphosphate + 3 H2O <=> 7,8-Dihydroneopterin + 3 Orthophosphate (R04620, EC 3.1.3.1). Catalysed by alkaline phosphatase D: phoD (RIdsm_05112).
(7) 7,8-Dihydroneopterin <=> 6-(Hydroxymethyl)-7,8-dihydropterin. 7,8-Dihydroneopterin <=> Glycolaldehyde + 6-(Hydroxymethyl)-7,8-dihydropterin (R03504, EC 4.1.2.25). Catalysed by 7,8-dihydroneopterin aldolase/epimerase/oxygenase: RIdsm_01723.
(8) 6-(Hydroxymethyl)-7,8-dihydropterin <=> 6-Hydroxymethyl-7,8-dihydropterin diphosphate. ATP + 6-(Hydroxymethyl)-7,8-dihydropterin <=> AMP + 6-Hydroxymethyl-7,8-dihydropterin diphosphate (R03503, EC 2.7.6.3). Catalysed by 2-amino-4-hydroxy-6-hydroxymethyldihydropteridine diphosphokinase: folK (RIdsm_00522).
(9) From the product of step 7: 6-(Hydroxymethyl)-7,8-dihydropterin <=> Dihydropteroate. 6-(Hydroxymethyl)-7,8-dihydropterin + 4-Aminobenzoate <=> Dihydropteroate + H2O (R03066, EC 2.5.1.15). Catalysed by dihydropteroate synthase: folP (RIdsm_01722).
(10) From the product of step 8: 6-Hydroxymethyl-7,8-dihydropterin diphosphate <=> Dihydropteroate. 6-Hydroxymethyl-7,8-dihydropterin diphosphate + 4-Aminobenzoate <=> Diphosphate + Dihydropteroate (R03067, EC 2.5.1.15). Catalysed by dihydropteroate synthase: folP.
(11) Dihydropteroate <=> Dihydrofolate. ATP + Dihydropteroate + L-Glutamate <=> ADP + Orthophosphate + Dihydrofolate (R02237, EC 6.3.2.12, 6.3.2.17). Catalysed by dihydrofolate synthase / folylpolyglutamate synthase: folC (RIdsm_04784).
(12) Dihydrofolate <=> Tetrahydrofolate. Reaction R00936 or R00939. No gene is listed for this step.

## Heme biosynthesis, plants and bacteria, glutamate => heme (module M00121, partly present)
(1) L-Glutamate <=> L-Glutamyl-tRNA(Glu). tRNA(Glu) + L-Glutamate + ATP <=> L-Glutamyl-tRNA(Glu) + Diphosphate + AMP (R05578, EC 6.1.1.17). Catalysed by glutamyl-tRNA synthetase: gltX_1 (RIdsm_02461), gltX1 (RIdsm_03789).
(2) L-Glutamyl-tRNA(Glu) <=> (S)-4-Amino-5-oxopentanoate. Reaction R04109. No gene is listed for this step.
(3) (S)-4-Amino-5-oxopentanoate <=> 5-Aminolevulinate. Reaction R02272. No gene is listed for this step.
(4) 5-Aminolevulinate <=> Porphobilinogen. 2 5-Aminolevulinate <=> Porphobilinogen + 2 H2O (R00036, EC 4.2.1.24). Catalysed by porphobilinogen synthase: hemB (RIdsm_03008).
(5) Porphobilinogen <=> Hydroxymethylbilane. 4 Porphobilinogen + H2O <=> Hydroxymethylbilane + 4 Ammonia (R00084, EC 2.5.1.61). Catalysed by hydroxymethylbilane synthase: hemC (RIdsm_00458).
(6) Hydroxymethylbilane <=> Uroporphyrinogen III. Hydroxymethylbilane <=> Uroporphyrinogen III + H2O (R03165, EC 4.2.1.75). Catalysed by uroporphyrinogen-III synthase: RIdsm_05281.
(7) Uroporphyrinogen III <=> Coproporphyrinogen III. Uroporphyrinogen III <=> Coproporphyrinogen III + 4 CO2 (R03197, EC 4.1.1.37). Catalysed by uroporphyrinogen decarboxylase: hemE (RIdsm_00457), RIdsm_01293.
(8) Coproporphyrinogen III <=> Protoporphyrinogen IX. Coproporphyrinogen III + Oxygen <=> Protoporphyrinogen IX + 2 CO2 + 2 H2O (R03220, EC 1.3.3.3). Catalysed by coproporphyrinogen III oxidase: hemF (RIdsm_00134). Alternatively: Coproporphyrinogen III + 2 S-Adenosyl-L-methionine <=> Protoporphyrinogen IX + 2 CO2 + 2 L-Methionine + 2 5'-Deoxyadenosine (R06895, EC 1.3.98.3). Catalysed by oxygen-independent coproporphyrinogen III oxidase: hemN_1 (RIdsm_00159), hemN_2 (RIdsm_02969).
(9) Protoporphyrinogen IX <=> Protoporphyrin. Protoporphyrinogen IX + 3 Quinone <=> Protoporphyrin + 3 Hydroquinone (R09489, EC 1.3.5.3). Catalysed by menaquinone-dependent protoporphyrinogen oxidase: hemG (RIdsm_03382). Alternatively: Protoporphyrinogen IX + 3 Acceptor <=> Protoporphyrin + 3 Reduced acceptor (R12605, EC 1.3.99.-). Catalysed by protoporphyrinogen IX oxidase: RIdsm_05238.
(10) Protoporphyrin <=> Heme. Protoporphyrin + Fe2+ <=> Heme + 2 H+ (R00310, EC 4.98.1.1). Catalysed by protoporphyrin/coproporphyrin ferrochelatase: hemH (RIdsm_05205).

## Histidine biosynthesis, PRPP => histidine (module M00026, partly present)
(1) 5-Phospho-alpha-D-ribose 1-diphosphate <=> 1-(5-Phospho-D-ribosyl)-ATP. 1-(5-Phospho-D-ribosyl)-ATP + Diphosphate <=> ATP + 5-Phospho-alpha-D-ribose 1-diphosphate (R01071, EC 2.4.2.17). Catalysed by ATP phosphoribosyltransferase: hisG (RIdsm_02134); ATP phosphoribosyltransferase regulatory subunit: RIdsm_02133.
(2) 1-(5-Phospho-D-ribosyl)-ATP <=> Phosphoribosyl-AMP. 1-(5-Phospho-D-ribosyl)-ATP + H2O <=> Phosphoribosyl-AMP + Diphosphate (R04035, EC 3.6.1.31). Catalysed by phosphoribosyl-ATP pyrophosphohydrolase: hisE (RIdsm_01974).
(3) Phosphoribosyl-AMP <=> 5-(5-Phospho-D-ribosylaminoformimino)-1-(5-phosphoribosyl)-imidazole-4-carboxamide. Phosphoribosyl-AMP + H2O <=> 5-(5-Phospho-D-ribosylaminoformimino)-1-(5-phosphoribosyl)-imidazole-4-carboxamide (R04037, EC 3.5.4.19). Catalysed by phosphoribosyl-AMP cyclohydrolase: RIdsm_02674.
(4) 5-(5-Phospho-D-ribosylaminoformimino)-1-(5-phosphoribosyl)-imidazole-4-carboxamide <=> N-(5'-Phospho-D-1'-ribulosylformimino)-5-amino-1-(5''-phospho-D-ribosyl)-4-imidazolecarboxamide (R04640, EC 5.3.1.16). Catalysed by phosphoribosylformimino-5-aminoimidazole carboxamide ribotide isomerase: hisA_1 (RIdsm_00290), hisA_2 (RIdsm_02277), hisA_3 (RIdsm_04769).
(5) N-(5'-Phospho-D-1'-ribulosylformimino)-5-amino-1-(5''-phospho-D-ribosyl)-4-imidazolecarboxamide <=> D-erythro-1-(Imidazol-4-yl)glycerol 3-phosphate. N-(5'-Phospho-D-1'-ribulosylformimino)-5-amino-1-(5''-phospho-D-ribosyl)-4-imidazolecarboxamide + L-Glutamine <=> D-erythro-1-(Imidazol-4-yl)glycerol 3-phosphate + 1-(5'-Phosphoribosyl)-5-amino-4-imidazolecarboxamide + L-Glutamate (R04558, EC 4.3.2.10). Catalysed by imidazole glycerol-phosphate synthase subunit HisF: hisF (RIdsm_01975); imidazole glycerol-phosphate synthase subunit HisH: hisH1 (RIdsm_00292).
(6) D-erythro-1-(Imidazol-4-yl)glycerol 3-phosphate <=> 3-(Imidazol-4-yl)-2-oxopropyl phosphate. D-erythro-1-(Imidazol-4-yl)glycerol 3-phosphate <=> 3-(Imidazol-4-yl)-2-oxopropyl phosphate + H2O (R03457, EC 4.2.1.19). Catalysed by imidazoleglycerol-phosphate dehydratase: hisB (RIdsm_00293).
(7) 3-(Imidazol-4-yl)-2-oxopropyl phosphate <=> L-Histidinol phosphate. L-Histidinol phosphate + 2-Oxoglutarate <=> 3-(Imidazol-4-yl)-2-oxopropyl phosphate + L-Glutamate (R03243, EC 2.6.1.9). Catalysed by histidinol-phosphate aminotransferase: hisC (RIdsm_03560), hisC2 (RIdsm_04219).
(8) L-Histidinol phosphate <=> L-Histidinol. Reaction R03013. No gene is listed for this step.
(9) L-Histidinol <=> L-Histidinal. L-Histidinol + NAD+ <=> L-Histidinal + NADH + H+ (R03012, EC 1.1.1.23). Catalysed by histidinol dehydrogenase: hisD (RIdsm_00608).
(10) L-Histidinal <=> L-Histidine. L-Histidinal + H2O + NAD+ <=> L-Histidine + NADH + H+ (R01163, EC 1.1.1.23). Catalysed by histidinol dehydrogenase: hisD.

## KDO2-lipid A biosynthesis, Raetz pathway, LpxL-LpxM type (module M00060, partly present)
(1) UDP-N-acetyl-alpha-D-glucosamine <=> UDP-3-O-(3-hydroxytetradecanoyl)-N-acetylglucosamine. (3R)-3-Hydroxytetradecanoyl-[acyl-carrier protein] + UDP-N-acetyl-alpha-D-glucosamine <=> Acyl-carrier protein + UDP-3-O-(3-hydroxytetradecanoyl)-N-acetylglucosamine (R04567, EC 2.3.1.129). Catalysed by UDP-N-acetylglucosamine acyltransferase: lpxA (RIdsm_02661).
(2) UDP-3-O-(3-hydroxytetradecanoyl)-N-acetylglucosamine <=> UDP-3-O-(3-hydroxytetradecanoyl)-D-glucosamine. UDP-3-O-(3-hydroxytetradecanoyl)-N-acetylglucosamine + H2O <=> UDP-3-O-(3-hydroxytetradecanoyl)-D-glucosamine + Acetate (R04587, EC 3.5.1.108). Catalysed by UDP-3-O-[3-hydroxymyristoyl] N-acetylglucosamine deacetylase: lpxC (RIdsm_03252).
(3) UDP-3-O-(3-hydroxytetradecanoyl)-D-glucosamine <=> UDP-2,3-bis(3-hydroxytetradecanoyl)glucosamine. UDP-3-O-(3-hydroxytetradecanoyl)-D-glucosamine + (3R)-3-Hydroxytetradecanoyl-[acyl-carrier protein] <=> UDP-2,3-bis(3-hydroxytetradecanoyl)glucosamine + Acyl-carrier protein (R04550, EC 2.3.1.191). Catalysed by UDP-3-O-[3-hydroxymyristoyl] glucosamine N-acyltransferase: lpxD (RIdsm_02817).
(4) UDP-2,3-bis(3-hydroxytetradecanoyl)glucosamine <=> Lipid X. UDP-2,3-bis(3-hydroxytetradecanoyl)glucosamine + H2O <=> UMP + Lipid X (R04549, EC 3.6.1.54). Catalysed by UDP-2,3-diacylglucosamine hydrolase: RIdsm_02662.
(5) UDP-2,3-bis(3-hydroxytetradecanoyl)glucosamine + Lipid X <=> Lipid A disaccharide. UDP-2,3-bis(3-hydroxytetradecanoyl)glucosamine + Lipid X <=> UDP + Lipid A disaccharide (R04606, EC 2.4.1.182). Catalysed by lipid-A-disaccharide synthase: lpxB (RIdsm_02663).
(6) Lipid A disaccharide <=> 2,3,2'3'-Tetrakis(3-hydroxytetradecanoyl)-D-glucosaminyl-1,6-beta-D-glucosamine 1,4'-bisphosphate. ATP + Lipid A disaccharide <=> ADP + 2,3,2'3'-Tetrakis(3-hydroxytetradecanoyl)-D-glucosaminyl-1,6-beta-D-glucosamine 1,4'-bisphosphate (R04657, EC 2.7.1.130). Catalysed by tetraacyldisaccharide 4'-kinase: lpxK (RIdsm_00094).
(7) 2,3,2'3'-Tetrakis(3-hydroxytetradecanoyl)-D-glucosaminyl-1,6-beta-D-glucosamine 1,4'-bisphosphate <=> 3-Deoxy-D-manno-octulosonyl-lipid IV(A). 2,3,2'3'-Tetrakis(3-hydroxytetradecanoyl)-D-glucosaminyl-1,6-beta-D-glucosamine 1,4'-bisphosphate + CMP-3-deoxy-D-manno-octulosonate <=> 3-Deoxy-D-manno-octulosonyl-lipid IV(A) + CMP (R04658, EC 2.4.99.12). Catalysed by 3-deoxy-D-manno-octulosonic-acid transferase: waaA_1 (RIdsm_00095), waaA_2 (RIdsm_02321).
(8) 3-Deoxy-D-manno-octulosonyl-lipid IV(A) <=> KDO2-lipid IVA. 3-Deoxy-D-manno-octulosonyl-lipid IV(A) + CMP-3-deoxy-D-manno-octulosonate <=> KDO2-lipid IVA + CMP (R05074, EC 2.4.99.13). Catalysed by 3-deoxy-D-manno-octulosonic-acid transferase: waaA_1, waaA_2.
(9) KDO2-lipid IVA <=> Lauroyl-KDO2-lipid IV(A). Dodecanoyl-[acyl-carrier protein] + KDO2-lipid IVA <=> Lauroyl-KDO2-lipid IV(A) + Acyl-carrier protein (R05146, EC 2.3.1.241). Catalysed by Kdo2-lipid IVA lauroyltransferase/acyltransferase: htrB (RIdsm_00136), RIdsm_02471.
(10) Lauroyl-KDO2-lipid IV(A) <=> KDO2-lipid A. Reaction R05075. No gene is listed for this step.

## Photorespiration (module M00532, partly present)
(1) D-Ribulose 1,5-bisphosphate <=> 2-Phosphoglycolate + 3-Phospho-D-glycerate. Reaction R03140. No gene is listed for this step.
(2) 2-Phosphoglycolate <=> Glycolate. 2-Phosphoglycolate + H2O <=> Glycolate + Orthophosphate (R01334, EC 3.1.3.18). Catalysed by phosphoglycolate phosphatase: RIdsm_01091, gph_1 (RIdsm_02328), ppaX (RIdsm_03526), gph_2 (RIdsm_04981).
(3) Glycolate + Oxygen <=> Glyoxylate + Hydrogen peroxide (R00475, EC 1.1.3.15). Catalysed by glycolate dehydrogenase FAD-linked subunit: RIdsm_05098; glycolate dehydrogenase FAD-binding subunit: RIdsm_05099; glycolate dehydrogenase iron-sulfur subunit: lutA (RIdsm_05100).
(4) Hydrogen peroxide => Oxygen. 2 Hydrogen peroxide <=> Oxygen + 2 H2O (R00009, EC 1.11.1.6). Catalysed by catalase: katA (RIdsm_00339).
(5) From the product of step 3: Glyoxylate + L-Glutamate <=> 2-Oxoglutarate + Glycine. Glycine + 2-Oxoglutarate <=> Glyoxylate + L-Glutamate (R00372, EC 2.6.1.44). Catalysed by alanine-glyoxylate transaminase / (R)-3-amino-2-methylpropionate-pyruvate transaminase: dgdA (RIdsm_01011); alanine-glyoxylate transaminase / serine-glyoxylate transaminase / serine-pyruvate transaminase: RIdsm_02776, RIdsm_03562, RIdsm_04291.
